A KEGG organism pathway
Organism: Bacillus sp. E25 (Prokaryotes > Bacteria > Bacilli > Bacillus)
Projected from a reference pathway through KEGG orthologs, so not all of it need apply to this organism.

Reaction sequence 1 (genes listed for only part of it)
Step 1: Pyruvate => (R)-2-Methylmalate. Reaction R07399. No gene is listed for this step.
Step 2: (R)-2-Methylmalate <=> 2-Methylmaleate. (R)-2-Methylmalate <=> 2-Methylmaleate + H2O (R03896, EC 4.2.1.35). Catalysed by 3-isopropylmalate/(R)-2-methylmalate dehydratase large subunit: leuC (DPQ26_07430); 3-isopropylmalate/(R)-2-methylmalate dehydratase small subunit: leuD (DPQ26_07435).
Step 3: 2-Methylmaleate <=> D-erythro-3-Methylmalate. 2-Methylmaleate + H2O <=> D-erythro-3-Methylmalate (R03898, EC 4.2.1.35). Catalysed by 3-isopropylmalate/(R)-2-methylmalate dehydratase large subunit: leuC; 3-isopropylmalate/(R)-2-methylmalate dehydratase small subunit: leuD.
Step 4: D-erythro-3-Methylmalate <=> 2-Oxobutanoate. 2-Oxobutanoate + CO2 + NADH + H+ <=> D-erythro-3-Methylmalate + NAD+ (R00994, EC 1.1.1.85). Catalysed by 3-isopropylmalate dehydrogenase: leuB (DPQ26_07425).

Further reactions
Pyruvate => (S)-2-Acetolactate. (S)-2-Acetolactate + CO2 <=> 2 Pyruvate (R00226, EC 2.2.1.6). Catalysed by acetolactate synthase I/II/III large subunit: alsS (DPQ26_04620), DPQ26_07405, DPQ26_09350; acetolactate synthase I/III small subunit: DPQ26_07410, DPQ26_09355.
(S)-2-Acetolactate => (R)-Acetoin. (S)-2-Acetolactate <=> (R)-Acetoin + CO2 (R02948, EC 4.1.1.5). Catalysed by acetolactate decarboxylase: budA (DPQ26_04625).
Itaconate <=> Itaconyl-CoA. ATP + Itaconate + CoA <=> ADP + Orthophosphate + Itaconyl-CoA (R02404, EC 6.2.1.5). Catalysed by succinyl-CoA synthetase alpha subunit: DPQ26_22060; succinyl-CoA synthetase beta subunit: DPQ26_22065.

This pathway is C5-Branched dibasic acid metabolism - Bacillus sp. E25.
KEGG pathway baez00660
Class: Metabolism > Carbohydrate metabolism
